Lipopolysaccharide biosynthesis in Alistipes ihumii AP11
Subsystem of 1211813.139 (emmamglass/ProbioticsAndWomensHealth), a genome-scale metabolic model of Alistipes ihumii AP11. It holds 21 reactions and 22 genes.
The model file names no subsystems; reactions are grouped by the subsystem or pathway that their identifiers have in BiGG, VMH, KEGG or MetaCyc, so a group may be only a fragment of its pathway.
The model names genes by KEGG entries, such as ald:GFH31_09640. These are probably homologs, not this organism's own genes.

1. 2-Dehydro-3-deoxy-D-octonate-8-phosphate, EC 2.5.1.55, 4.1.2.16
   H2O + Phosphoenolpyruvate + D-Arabinose5-phosphate -> Phosphate + 3-Deoxy-D-manno-octulosonate8-phosphate  (cytosol)
   Genes: ald:GFH31_09640

2. 3-Deoxy-Manno-Octulosonate-8-Phosphatase, EC 3.1.3.45
   H2O + 3-Deoxy-D-manno-octulosonate8-phosphate -> KDO + Phosphate  (cytosol)
   Genes: ald:GFH31_00470

3. CTP:3-deoxy-D-manno-octulosonate cytidylyltransferase, EC 2.7.7.38
   CTP + KDO -> CMP-KDO + PPi + H+  (cytosol)
   Genes: lyj:FKV23_08795 or ald:GFH31_12455

4. Cmp-3-Deoxy-D-Manno-Oct-2-Ulosonate:(Kdo)-Lipid Iva 3-Deoxy-D-Manno-Oct-2-Ulosonate Transferase, EC 2.4.99.13
   CMP-KDO + KDO-lipid IV(A) <-> kdo2-lipid iva + CMP + H+  (cytosol)
   Genes: hhl:Halha_2401 or ald:GFH31_06580

5. LAUROYLACYLTRAN-RXN, EC 2.3.1.-, 2.3.1.241
   kdo2-lipid iva + Dodecanoyl-ACP <-> Lauroyl-KDO2-lipid IV(A) + ACP  (cytosol)
   Genes: ald:GFH31_02120

6. Endotoxin Synthesis (myristoyl transferase), EC 2.3.1.-
   kdo2-lipid a + ACP <-> Lauroyl-KDO2-lipid IV(A) + Myristoyl-ACP  (cytosol)
   Genes: btrh:F543_17070

7. (R)-3-Hydroxytetradecanoly-[Acyl-Carrier-Protein]:Udp-N-Acetyl-Glucosamine 3-O-(3-Hydroxytetradecanoyl)Transferase, EC 2.3.1.129
   UDP-N-acetylglucosamine + H+ + HMA <-> UDP-3-O-(beta-hydroxymyristoyl)-N-acetylglucosamine + ACP  (cytosol)
   Genes: ald:GFH31_10440

8. LpxC deacetylase, EC 3.5.1.108
   H2O + UDP-3-O-(beta-hydroxymyristoyl)-N-acetylglucosamine <-> UDP-3-O-(beta-hydroxymyristoyl)-D-glucosamine + Acetate  (cytosol)
   Genes: ald:GFH31_10445

9. (3R)-3-Hydroxymyristoyl-[Acyl-Carrier Protein]:Udp-3-O-[(3R)-3-Hydroxymyristoyl]-Alpha-D-Glucosamine N-Acetyltransferase, EC 2.3.1.191
   UDP-2,3-bis(3-hydroxytetradecanoyl)glucosamine + ACP <-> UDP-3-O-(beta-hydroxymyristoyl)-D-glucosamine + HMA  (cytosol)
   Genes: ald:GFH31_05010

10. Cmp-3-Deoxy-D-Manno-Oct-2-Ulosonate:Lipid Iva 3-Deoxy-D-Manno-Oct-2-Ulosonate Transferase, EC 2.4.99.12
   Lipid IV(A) + CMP-KDO <-> KDO-lipid IV(A) + CMP + H+  (cytosol)
   Genes: hhl:Halha_2401 or ald:GFH31_06580

11. Udp-2,3-Diacylglucosamine Pyrophosphatase, EC 3.6.1.54
   UDP-2,3-bis(3-hydroxytetradecanoyl)glucosamine + H2O -> UMP + Lipid X + 2 H+  (cytosol)
   Genes: ald:GFH31_07290

12. Udp-2,3-Bis(3-Hydroxytetradecanoyl)Glucosamine:2,3-Bis-(3-Hydroxytetradecanoyl)-Alpha-D-Glucosaminyl-1-Phosphate 2,3-Bis(3-Hydroxytetradecanoyl)-Glucosaminyltransferase, EC 2.4.1.182
   UDP-2,3-bis(3-hydroxytetradecanoyl)glucosamine + Lipid X <-> Lipid A disaccharide + UDP  (cytosol)
   Genes: bacc:BRDCF_p905 or ald:GFH31_11620

13. Lipid-A 4'-Kinase, EC 2.7.1.130
   Lipid A disaccharide + ATP <-> ADP + H+ + Lipid IV(A)  (cytosol)
   Genes: ald:GFH31_07830

14. sedoheptulose 7-phosphate isomerase, EC 5.3.1.28
   Sedoheptulose7-phosphate <-> D-Glycero-D-manno-heptose7-phosphate  (cytosol)
   Genes: ald:GFH31_05325 or ald:GFH31_09975

15. D-glycero-D-manno-heptose 7-phosphate kinase, EC 2.7.1.167
   D-Glycero-D-manno-heptose7-phosphate + ATP <-> D-Glycero-D-manno-heptose1-7-bisphosphate + ADP + H+  (cytosol)
   Genes: tmai:FVE67_01720

16. D-Glycero-Beta-D-Manno-Heptose 1,7-Bisphosphate 7-Phosphohydrolase, EC 3.1.3.82
   H2O + D-Glycero-D-manno-heptose1-7-bisphosphate <-> Phosphate + D-Glycero-D-manno-heptose1-phosphate  (cytosol)
   Genes: bth:BT_0477

17. D-glycero-D-manno-hepose 1-phosphate adenyltransferase, EC 2.7.7.70
   D-Glycero-D-manno-heptose1-phosphate + ATP -> ADP-D-glycero-D-manno-heptose + PPi  (cytosol)
   Genes: tmai:FVE67_01720

18. D-glycero-alpha-D-manno-heptose 7-phosphate aldose-ketose-isomerase, EC 5.3.1.28
   Sedoheptulose7-phosphate <-> (5R)-5-[(1R)-1-hydroxy-2-(phosphonatooxy)ethyl]-alpha-D-lyxopyranose  (cytosol)
   Genes: ald:GFH31_05325 or ald:GFH31_09975

19. ATP:D-glycero-alpha-D-manno-heptose 7-phosphate 1-phosphotransferase, EC 2.7.1.168
   ATP + (5R)-5-[(1R)-1-hydroxy-2-(phosphonatooxy)ethyl]-alpha-D-lyxopyranose <-> (5R)-5-[(1R)-1-hydroxy-2-(phosphonatooxy)ethyl]-1-O-phosphonato-alpha-D-lyxopyranose + ADP + H+  (cytosol)
   Genes: ald:GFH31_09970 or ald:GFH31_01600

20. D-Glycero-Alpha-D-Manno-Heptose 1,7-Bisphosphate 7-Phosphohydrolase, EC 3.1.3.83
   H2O + (5R)-5-[(1R)-1-hydroxy-2-(phosphonatooxy)ethyl]-1-O-phosphonato-alpha-D-lyxopyranose <-> 1-O-phosphonato-D-glycero-alpha-D-manno-heptopyranose + Phosphate  (cytosol)
   Genes: bth:BT_0477

21. Gtp:D-Glycero-Alpha-D-Manno-Heptose 1-Phosphate Guanylyltransferase, EC 2.7.7.71
   1-O-phosphonato-D-glycero-alpha-D-manno-heptopyranose + GTP <-> GDP-D-alpha-D-heptose + PPi  (cytosol)
   Genes: ald:GFH31_01605

Genes: ald:GFH31_09640, ald:GFH31_09970, ald:GFH31_01600, ald:GFH31_07290, hhl:Halha_2401, ald:GFH31_06580, ald:GFH31_10440, ald:GFH31_00470, ald:GFH31_10445, ald:GFH31_02120, tmai:FVE67_01720, ald:GFH31_05325, ald:GFH31_09975, ald:GFH31_01605, btrh:F543_17070, ald:GFH31_05010, lyj:FKV23_08795, ald:GFH31_12455, ald:GFH31_07830, bth:BT_0477, bacc:BRDCF_p905, ald:GFH31_11620